Xenobiotics metabolism in Streptococcus agalactiae GB00561
Subsystem of AGORA2 Streptococcus agalactiae GB00561, a genome-scale metabolic model of Streptococcus agalactiae GB00561, version 2.01. It holds 26 reactions and 22 genes.

- Aldophosphamide + H+ + NADH <=> Alcophosphamide + NAD+ in the cytosol. alcophosphamide:NAD+ oxidoreductase, encoded by SAG0330_RS113855 or WP_001200713.1 or SAG0330_RS113860 or SAG0330_RS118905.
- H2O + NAD+ + o-Formylbenzoic acid <=> 2 H+ + NADH + Phthalate in the cytosol. 2-carboxybenzaldehyde dehydrogenase, encoded by WP_000542446.1 or SAG0330_RS116615.
- cis-3-Chloro-2-propene-1-ol + NAD+ <=> cis-3-Chloroallyl aldehyde + H+ + NADH in the cytosol. cis-3-Chloro-2-propene-1-ol:NAD+ oxidoreductase, encoded by SAG0330_RS113855 or SAG0330_RS113860 or SAG0330_RS118905 or WP_001200713.1.
- Cyclopropylmelamine + H2O + H+ <=> N-Cyclopropylammeline + Ammonium in the cytosol. Cyromazine hydrolase, encoded by SAG0330_RS120845.
- N-Cyclopropylammeline + H2O + H+ <=> N-Cyclopropylammelide + Ammonium in the cytosol. N-Cyclopropylammeline Hydrolase, encoded by SAG0330_RS120845.
- N-Cyclopropylammelide + H2O + H+ <=> Cyanuric acid + Cyclopropylamine in the cytosol. N-Cyclopropylammelide Hydrolase, encoded by SAG0330_RS120845.
- Dichloromethane + H2O <=> 2 Hydrochloric Acid + formaldehyde in the cytosol. Dichloromethane chloride-lyase (chloride-hydrolysing), encoded by SAG0330_RS118075 or WP_000149079.1.
- formaldehyde + Mycothiol + NAD+ <=> H+ + NADH + S-Formylmycothiol in the cytosol. formaldehyde:NAD+ oxidoreductase (mycothiol-formylating), encoded by WP_000542446.1 or SAG0330_RS116615.
- 5-Deoxy-5-fluorocytidine + H2O + H+ <=> 5-Deoxy-5-fluorouridine + Ammonium in the cytosol. 5-deoxy-5-fluorocytidine aminohydrolase, encoded by SAG0330_RS116435.
- N-Formimino-L-aspartate <=> H2O + Imidazolone acetate in the cytosol. N-Formimino-L-aspartate hydroxylase, encoded by SAG0330_RS121320.
- 5-Fluorouracil + H+ + 5-Phospho-alpha-D-ribose 1-diphosphate <=> 5-Fluorouridine monophosphate + Diphosphate in the cytosol. 5-fluorouridine monophosphate:diphosphate phospho-alpha-D-ribosyl-transferase, encoded by SAG0330_RS113720 or WP_000220683.1.
- epsilon-Caprolactam + H2O <=> 6-Aminohexanoate in the cytosol. 2-Hydroxy-cyclohexan-1-one amidohydrolase, encoded by SAG0330_RS121320.
- Chloral Hydrate + H+ + NADH => Trichloroethanol + H2O + NAD+ in the cytosol. Trichloroethanol:NAD+ Oxidoreductase (EC 1.1.1.1), encoded by SAG0330_RS113855 or SAG0330_RS118905 or SAG0330_RS113860 or WP_001200713.1. KEGG R07105.
- 2-Hydroxy-4-hydroxymethyl-benzaldehyde + H2O + NAD+ <=> 4-Hydroxymethylsalicylate + 2 H+ + NADH in the cytosol. 4-Hydroxymethylsalicylaldehyde: NAD+ Oxidoreductase, encoded by SAG0330_RS116615 or WP_000542446.1.
- 1-Hydroxy-2-naphthaldehyde + H2O + NAD+ <=> 1-Hydroxy-2-naphthoate + 2 H+ + NADH in the cytosol. 1-Hydroxy-2-naphthaldehyde: NAD+ Oxidoreductase, encoded by WP_000542446.1 or SAG0330_RS116615.
- 4-Hydroxy-5-phenyltetrahydro-1,3-oxazin-2-one + NAD+ <=> 5-Phenyl-1,3-oxazinane-2,4-dione + H+ + NADH in the cytosol. 4-hydroxy-5-phenyltetrahydro-1,3-oxazin-2-one:NAD+ oxidoreductase, encoded by SAG0330_RS113855 or SAG0330_RS118905 or SAG0330_RS113860 or WP_001200713.1.
- ATP + Deoxy-5-methylcytidylate <=> 5-Methyldeoxycytidine diphosphate + ADP in the cytosol. ATP:5-methyldeoxycytidine-5-phosphate phosphotransferase, encoded by pyrH.
- H2O + 2-Hydroxy-3-methylbenzaldehyde + NAD+ <=> 3-Methylsalicylate + 2 H+ + NADH in the cytosol. 3-Methylsalicylaldehyde: NAD+ Oxidoreductase, encoded by SAG0330_RS116615 or WP_000542446.1.
- 1-Naphthaldehyde + H2O + NAD+ <=> alpha-Naphthoic acid + 2 H+ + NADH in the cytosol. 1-Naphthaldehyde: NAD+ Oxidoreductase, encoded by SAG0330_RS116615 or WP_000542446.1.
- 2-Naphthaldehyde + H2O + NAD+ <=> beta-Naphthoic acid + 2 H+ + NADH in the cytosol. 2-Naphthaldehyde: NAD+ Oxidoreductase, encoded by SAG0330_RS116615 or WP_000542446.1.
- 2-Phenyl-1,3-propanediol monocarbamate + NAD+ <=> 3-Carbamoyl-2-phenylpropionaldehyde + H+ + NADH in the cytosol. 2-phenyl-1,3-propanediol monocarbamate:NAD+ oxidoreductase, encoded by SAG0330_RS113855 or WP_001200713.1 or SAG0330_RS113860 or SAG0330_RS118905.
- ATP + Streptomycin <=> ADP + Streptomycin 6-phosphate in the cytosol. ATP:streptomycin 6-phosphotransferase, encoded by WP_000909526.1 or SAG0330_RS115310.
- H2O + Triacetate lactone <=> Triacetate in the cytosol. Triacetolactone lactonohydrolase, encoded by SAG0330_RS113795.
- NAD+ + trans-3-Chloro-2-propene-1-ol <=> H+ + NADH + trans-3-Chloroallyl aldehyde in the cytosol. trans-3-Chloro-2-propene-1-ol:NAD+ oxidoreductase, encoded by SAG0330_RS113860 or SAG0330_RS118905 or WP_001200713.1 or SAG0330_RS113855.
- 6-Thioinosine 5-monophosphate + H2O + NAD+ <=> 6-Thioxanthine 5-monophosphate + H+ + NADH in the cytosol. 6-thioinosine 5-monophosphate:NAD+ oxidoreductase, encoded by guaB.
- ATP + Viomycin <=> ADP + H+ + O-Phosphoviomycin in the cytosol. ATP:viomycin O-phosphotransferase, encoded by WP_000744293.1 or SAG0330_RS113045 or WP_000177413.1 or WP_000833755.1.

Genes: SAG0330_RS113855, WP_001200713.1, SAG0330_RS113860, SAG0330_RS118905, WP_000542446.1, SAG0330_RS116615, SAG0330_RS120845, SAG0330_RS118075, WP_000149079.1, SAG0330_RS116435, SAG0330_RS121320, SAG0330_RS113720, WP_000220683.1, pyrH, WP_000909526.1, SAG0330_RS115310, SAG0330_RS113795, guaB, WP_000744293.1, SAG0330_RS113045, WP_000177413.1, WP_000833755.1